Ubiquinone and other terpenoid-quinone biosynthesis in Anaeromassilibacillus senegalensis
Subsystem of 1673717.0 (lanl/friendlyNets), a genome-scale metabolic model of Anaeromassilibacillus senegalensis. It holds 12 reactions and 4 genes.
The model file names no subsystems; reactions are grouped by the subsystem or pathway that their identifiers have in BiGG, VMH, KEGG or MetaCyc, so a group may be only a fragment of its pathway.

reaction | equation | compartment | EC | gene rule | PMID
rxn00527_c0: L-Tyrosine:2-oxoglutarate aminotransferase | 2-Oxoglutarate + L-Tyrosine ⇌ L-Glutamate + p-hydroxyphenylpyruvate | cytosol | 2.6.1.1, 2.6.1.5, 2.6.1.57 | WP_050697458.1 or WP_050698401.1 or WP_050697240.1 or WP_050698295.1 | -
rxn00966_c0: chorismate pyruvate-lyase (4-hydroxybenzoate-forming) | Chorismate → 4-Hydroxybenzoate + Pyruvate | cytosol | 4.1.3.40 | - | -
rxn03893_c0: all-trans-octaprenyl-diphosphate:4-hydroxybenzoate 3-octaprenyltransferase | 4-Hydroxybenzoate + Farnesylfarnesylgeraniol → 3-Octaprenyl-4-hydroxybenzoate + PPi + H+ | cytosol | 2.5.1.-, 2.5.1.39 | - | -
rxn01258_c0: Chorismate hydroxymutase | Chorismate → Isochorismate | cytosol | 5.4.4.2, 5.4.99.6 | - | -
rxn11702_c0: 2-succinyl-5-enolpyruvyl-6-hydroxy-3-cyclohexene-1-carboxylate synthase | 2-Oxoglutarate + H+ + Isochorismate → CO2 + 2-Succinyl-5-enolpyruvyl-6-hydroxy-3-cyclohexene-1-carboxylate | cytosol | 2.2.1.9 | - | -
rxn11703_c0: 2-succinyl-6-hydroxy-2,4-cyclohexadiene-1-carboxylate synthase | 2-Succinyl-5-enolpyruvyl-6-hydroxy-3-cyclohexene-1-carboxylate → SHCHC + Pyruvate | cytosol | 4.2.99.20 | - | -
rxn02832_c0: (1R,6R)-6-hydroxy-2-succinylcyclohexa-2,4-diene-1-carboxylate hydrolyase (2-succinylbenzoate-forming) | SHCHC → H2O + Succinylbenzoate | cytosol | 4.2.1.113 | - | -
rxn02831_c0: O-Succinylbenzoate:CoA ligase (AMP-forming) | Succinylbenzoate + ATP + CoA → PPi + AMP + H+ + Succinylbenzoyl-CoA | cytosol | 6.2.1.26 | - | -
rxn03396_c0: rxn03396 | 2-Octaprenyl-6-methoxyphenol + NADPH + O2 → H2O + NADP + H+ + 2-Octaprenyl-6-methoxy-1,4-benzoquinone | cytosol | 1.14.13.- | - | -
rxn03397_c0 | 2-Octaprenyl-6-methoxy-1,4-benzoquinone + S-Adenosyl-L-methionine → 2-Octaprenyl-3-methyl-6-methoxy-1,4-benzoquinone + S-Adenosyl-homocysteine + H+ | cytosol | 2.1.1.201 | - | -
rxn04139_c0: 2-Octaprenyl-3-methyl-6-methoxy-1,4-benzoquinone ,NADPH2:oxygen oxidoreductase | NADPH + O2 + H+ + 2-Octaprenyl-3-methyl-6-methoxy-1,4-benzoquinone → H2O + NADP + 2-Octaprenyl-3-methyl-5-hydroxy-6-methoxy-1,4-benzoquinone | cytosol | 1.14.13.- | - | -
rxn11946_c0: 3-demethylubiquinone-9 3-o-methyltransferase | 2-Octaprenyl-3-methyl-5-hydroxy-6-methoxy-1,4-benzoquinone + S-Adenosyl-L-methionine → S-Adenosyl-homocysteine + H+ + Ubiquinone-8 | cytosol | 2.1.1.64 | - | -

Genes: WP_050697458.1, WP_050698401.1, WP_050697240.1, WP_050698295.1